One subsystem of Generated by homology with MetaCyc database (JunGeng/Microbiota-D3), a genome-scale metabolic model of an organism or community that the file does not name: 3 reactions and 3 genes.

1. UDP-acetamido-4-amino-6-deoxygalactopyranose transferase;undecaprenyl-phosphate 2-acetamido-4-amino-2,4,6-trideoxy-alpha-D-galactose phosphotransferase
   UDP-2-acetamido-4-amino-2,4,6-trideoxy-alpha-D-galactose + di-trans,octa-cis-undecaprenyl phosphate => 2-acetamido-4-amino-2,4,6-trideoxy-alpha-D-galactosyl-diphospho-ditrans,octacis-undecaprenol + UMP  (system)
   Genes: WP_003502447.1
   Evidence: PMID 23458065

2. UDP-acetamido-4-amino-6-deoxygalactopyranose transaminase;UDP-2-acetamido-2,6-dideoxy-alpha-D-xylo-hex-4-ulose aminotransferase, EC 2.6.1.92
   2-oxoglutarate + UDP-2-acetamido-4-amino-2,4,6-trideoxy-alpha-D-galactose <=> UDP-2-acetamido-2,6-dideoxy-alpha-D-xylo-hex-4-ulose + L-glutamate  (system)
   Genes: WP_003502442.1
   Evidence: PMID 23458065

3. UDP-N-acetylglucosamine 4,6-dehydratase (configuration-retaining);UDP-N-acetylglucosamine C-6 dehydratase, EC 4.2.1.135
   UDP-N-acetyl-alpha-D-glucosamine => UDP-2-acetamido-2,6-dideoxy-alpha-D-xylo-hex-4-ulose + H2O  (system)
   Genes: WP_003501370.1
   Evidence: PMID 6286454, 16286454, 21506607

Subsystem: 2-acetamido-4-amino-2,4,6-trideoxy-alpha-D-galactosyl-diphospho-ditrans,octacis-undecaprenol biosynthesis